Transport, golgi apparatus in Mus musculus
Subsystem of mCADRE_iMiceBrain (BaloniLab/iMiceBrain), a genome-scale metabolic model of Mus musculus. It holds 42 reactions and 6 genes.

1. Blood group intracellular transport
   3',8'-LD1 [Golgi] <=> 3',8'-LD1 [cytoplasm]
   MetaNetX MNXR95284

2. Acnacngalgbside hs intracellular transport
   Disialyl-Galactosylgloboside [cytoplasm] <=> Disialyl-Galactosylgloboside [Golgi]
   MetaNetX MNXR95286

3. Acetate transport, Golgi apparatus
   Acetate [cytoplasm] <=> Acetate [Golgi]
   Rhea 27814, 27815; MetaNetX MNXR95431

4. Choline phosphate intracellular transport
   Choline Phosphate [cytoplasm] <=> Choline Phosphate [Golgi]
   MetaNetX MNXR96703

5. CMP-Sia Golgi transport via CMP antiport
   Cytidine 5'-Monophosphate [Golgi] + Cytidine-5'-Monophosphate-N-Acetyl-Beta-Neuraminate [cytoplasm] <=> Cytidine 5'-Monophosphate [cytoplasm] + Cytidine-5'-Monophosphate-N-Acetyl-Beta-Neuraminate [Golgi]
   Genes: Slc35a1
   MetaNetX MNXR96801

6. Digalsgalside hs intracellular transport
   Digalactosylceramidesulfate [cytoplasm] <=> Digalactosylceramidesulfate [Golgi]
   MetaNetX MNXR97459

7. Blood group intracellular transport
   Iii3Fuc-Nlc6Cer [Golgi] <=> Iii3Fuc-Nlc6Cer [cytoplasm]
   MetaNetX MNXR99674

8. Blood group intracellular transport
   Iv3-A-Neuac,Iii3-A-Fuc-Nlc4Cer [Golgi] <=> Iv3-A-Neuac,Iii3-A-Fuc-Nlc4Cer [cytoplasm]
   MetaNetX MNXR99680

9. Blood group intracellular transport
   Iv3-A-Neu5Ac,Iii4-A-Fuc-Lc4Cer [Golgi] <=> Iv3-A-Neu5Ac,Iii4-A-Fuc-Lc4Cer [cytoplasm]
   MetaNetX MNXR99682

10. Blood group intracellular transport
   V3Fuc,Iii3Fuc-Nlc6Cer [Golgi] <=> V3Fuc,Iii3Fuc-Nlc6Cer [cytoplasm]
   MetaNetX MNXR99688

11. Blood group intracellular transport
   (Gal)4 (Glc)1 (GlcNac)3 (LFuc)3 (Cer)1 [Golgi] <=> (Gal)4 (Glc)1 (GlcNac)3 (LFuc)3 (Cer)1 [cytoplasm]
   MetaNetX MNXR99690

12. Blood group intracellular transport
   (Gal)3 (Glc)1 (GlcNac)2 (LFuc)3 (Cer)1 [Golgi] <=> (Gal)3 (Glc)1 (GlcNac)2 (LFuc)3 (Cer)1 [cytoplasm]
   MetaNetX MNXR99692

13. Blood group intracellular transport
   Lacto-N-Fucopentaosyl Iii Ceramide [Golgi] <=> Lacto-N-Fucopentaosyl Iii Ceramide [cytoplasm]
   MetaNetX MNXR99696

14. Gd1c hs  intracellular transport
   Gd1C [cytoplasm] <=> Gd1C [Golgi]
   MetaNetX MNXR100081

15. GDP intracellular transport
   GDP [cytoplasm] <=> GDP [Golgi]
   MetaNetX MNXR100096

16. Glucose transport, Golgi apparatus
   D-Glucose [cytoplasm] <=> D-Glucose [Golgi]
   Genes: Slc2a1
   MetaNetX MNXR100188

17. Gp1calpha hs intracellular transport
   Gp1C Alpha [cytoplasm] <=> Gp1C Alpha [Golgi]
   MetaNetX MNXR100394

18. Gq1b hs intracellular transport
   Gq1B [cytoplasm] <=> Gq1B [Golgi]
   MetaNetX MNXR100426

19. Gt1a hs intracellular transport
   Gt1A [cytoplasm] <=> Gt1A [Golgi]
   MetaNetX MNXR100439

20. H2O transport, Golgi apparatus
   H2O [cytoplasm] <=> H2O [Golgi]
   Rhea 29667, 29668; MetaNetX MNXR98641

21. Proton transport, Golgi
   H+ [Golgi] <=> H+ [cytoplasm]
   Rhea 34979, 34980; MetaNetX MNXR100765

22. 3'-Phosphoadenylyl sufate Golgi transport
   3'-Phosphoadenylyl Sulfate [cytoplasm] <=> 3'-Phosphoadenylyl Sulfate [Golgi]
   Genes: Slc35b2
   MetaNetX MNXR102380

23. Adenosine 3',5'-bisphosphate Golgi transport
   Adenosine 3,5-Bismonophosphate [Golgi] => Adenosine 3,5-Bismonophosphate [cytoplasm]
   MetaNetX MNXR102382

24. Phosphate transport, Golgi apparatus
   Orthophosphate [Golgi] => Orthophosphate [cytoplasm]
   Rhea 32823, 32824; MetaNetX MNXR102871

25. Ser FSLASH Thrtg
   Protein-Linked Serine Or Threonine Residue (O-Glycosylation Site) [Golgi] <=> Protein-Linked Serine Or Threonine Residue (O-Glycosylation Site) [lysosome]
   MetaNetX MNXR104656

26. Sphingomyelin intracellular transport
   Sphingomyelin [cytoplasm] <=> Sphingomyelin [Golgi]
   MetaNetX MNXR104488

27. Xyl-L-Ser (protein) transport from endoplasmic reticulum to Golgi apparatus
   Xyl-L-Ser (Protein) [endoplasmic_reticulum] => Xyl-L-Ser (Protein) [Golgi]
   MetaNetX MNXR105244

28. Phytoceramide Transport, Golgi Apparatus
   Phytoceramide [cytoplasm] => Phytoceramide [Golgi]

29. Sphinganine Intracellular Transport
   Sphinganine [cytoplasm] <=> Sphinganine [Golgi]

30. Sphingosine Intracellular Transport
   Sphingosine [cytoplasm] <=> Sphingosine [Golgi]

31. Dihydroceramide Transport, Golgi Apparatus
   Dihydroceramide [cytoplasm] => Dihydroceramide [Golgi]

32. Phytosphingosine Transport, from Golgi to Cytosol (Flippase?)
   Phytosphingosine [Golgi] => Phytosphingosine [cytoplasm]

33. Fatty Acid Intracellular Transport
   R Total [cytoplasm] <=> R Total [Golgi]

34. ADP/ATP Transporter, Golgi
   ATP [cytoplasm] + ADP [Golgi] => ADP [cytoplasm] + ATP [Golgi]

35. HMR 7330
   (GlcNAc)7 (Man)3 (Asn)1 [Golgi] => (GlcNAc)7 (Man)3 (Asn)1 [extracellular]

36. HMR 9667
   ((N-Acetyl-D-Glucosaminyl)5-(Alpha-D-Mannosyl)2-Beta-D-Mannosyl-Diacetylchitobiosyl)-L-Asparagine (Protein) [Golgi] <=> ((N-Acetyl-D-Glucosaminyl)5-(Alpha-D-Mannosyl)2-Beta-D-Mannosyl-Diacetylchitobiosyl)-L-Asparagine (Protein) [cytoplasm]

37. GDPFuc Golgi transport via CMP antiport
   Guanosine-5'-Diphosphate-L-Fucose [cytoplasm] + Guanosine-5'-Monophosphate [Golgi] <=> Guanosine-5'-Diphosphate-L-Fucose [Golgi] + Guanosine-5'-Monophosphate [cytoplasm]
   Genes: Slc35c1
   MetaNetX MNXR100089

38. GMP transport (Golgi)
   Guanosine-5'-Monophosphate [cytoplasm] <=> Guanosine-5'-Monophosphate [Golgi]
   MetaNetX MNXR100386

39. UDP-Gal Golgi transport via CMP antiport
   Uridine-5'-Diphosphate-D-Galactose [cytoplasm] + Uridine-5'-Monophosphate [Golgi] <=> Uridine-5'-Diphosphate-D-Galactose [Golgi] + Uridine-5'-Monophosphate [cytoplasm]
   Genes: Slc35a2
   MetaNetX MNXR105062

40. UDPGlcA Golgi transport via UMP antiport
   Uridine-5'-Diphosphate-Glucuronate [Golgi] + Uridine-5'-Monophosphate [cytoplasm] <=> Uridine-5'-Diphosphate-Glucuronate [cytoplasm] + Uridine-5'-Monophosphate [Golgi]
   MetaNetX MNXR105065

41. UDP-GalNAc Golgi transport via CMP antiport
   Uridine-5'-Monophosphate [Golgi] + Uridine-5'-Diphosphate-N-Acetyl-D-Galactosamine [cytoplasm] <=> Uridine-5'-Diphosphate-N-Acetyl-D-Galactosamine [Golgi] + Uridine-5'-Monophosphate [cytoplasm]
   Genes: Slc35a2
   MetaNetX MNXR105081

42. UDP-GlcNAc Golgi transport via CMP antiport
   Uridine-5'-Diphosphate-N-Acetyl-Alpha-D-Glucosamine [cytoplasm] + Uridine-5'-Monophosphate [Golgi] <=> Uridine-5'-Diphosphate-N-Acetyl-Alpha-D-Glucosamine [Golgi] + Uridine-5'-Monophosphate [cytoplasm]
   Genes: Slc35d2
   MetaNetX MNXR105086

Genes: Slc35a1, Slc35c1, Slc2a1, Slc35b2, Slc35a2, Slc35d2